Lactobacillus floricola DSM 23037 = JCM 16512 (Tjmoutinho/Lactobacillus): Riboflavin metabolism
Organism: Holzapfeliella floricola DSM 23037 = JCM 16512
3 reactions and 2 genes.
The model file names no subsystems; reactions are grouped by the subsystem or pathway that their identifiers have in BiGG, VMH, KEGG or MetaCyc, so a group may be only a fragment of its pathway.

reaction | equation | compartment | EC | gene rule | PMID
ATP:riboflavin 5'-phosphotransferase | ATP + Riboflavin <=> ADP + FMN + H+ | cytosol | 2.7.1.26 | 1423744_._3_._peg_._852 and 1423744_._3_._peg_._852 | -
ATP:FMN adenylyltransferase | ATP + FMN => PPi + FAD | cytosol | 2.7.7.2 | 1423744_._3_._peg_._852 and 1423744_._3_._peg_._852 | -
2,5-Diamino-6-hydroxy-4-(5-phosphoribosylamino)-pyrimidine 2-aminohydrolase | H2O + H+ + 2,5-Diamino-6-(5'-phosphoribosylamino)-4-pyrimidineone => NH3 + 5-Amino-6--5-phosphoribosylaminouracil | cytosol | 3.5.4.26 | 1423744_._3_._peg_._611 | -